One subsystem of BC04_20 (blhansen/GEM_method_review), a genome-scale metabolic model of an organism or community that the file does not name: 10 reactions and 2 genes.
The model file names no subsystems; reactions are grouped by the subsystem or pathway that their identifiers have in BiGG, VMH, KEGG or MetaCyc, so a group may be only a fragment of its pathway.

reaction | equation | compartment | EC | gene rule | PMID
digalsgalside hs intracellular transport | Digalactosylceramidesulfate [cytoplasm] ⇌ Digalactosylceramidesulfate [Golgi apparatus] | several | - | - | -
digalside hs intracellular transport | Digalactosylceramide [cytoplasm] ⇌ Digalactosylceramide [Golgi apparatus] | several | - | - | -
galgalgalthcrm hs intracellular transport | Gal-Gal-Gal-Gal-Gal-Glc-Cer [cytoplasm] ⇌ Gal-Gal-Gal-Gal-Gal-Glc-Cer [Golgi apparatus] | several | - | - | -
galgluside hs intracellular transport | beta-D-galactosyl-(1->4)-beta-D-glucosyl-(1<->1)-N-acylsphingosine [cytoplasm] ⇌ beta-D-galactosyl-(1->4)-beta-D-glucosyl-(1<->1)-N-acylsphingosine [Golgi apparatus] | several | - | - | -
H2O transport, Golgi apparatus | H2O [cytoplasm] ⇌ H2O [Golgi apparatus] | several | - | - | -
proton diffusion (Golgi) | H+ [Golgi apparatus] ⇌ H+ [cytoplasm] | several | - | - | -
3-Phosphoadenylyl sufate Golgi transport | 3'-phosphonato-5'-adenylyl sulfate(4-) [cytoplasm] ⇌ 3'-phosphonato-5'-adenylyl sulfate(4-) [Golgi apparatus] | several | - | HGNC:16872 | -
adenosine 3,5-bisphosphate Golgi transport | adenosine 3',5'-bismonophosphate(4-) [Golgi apparatus] → adenosine 3',5'-bismonophosphate(4-) [cytoplasm] | several | - | - | -
phosphate transport, Golgi apparatus | phosphate [Golgi apparatus] → phosphate [cytoplasm] | several | - | - | -
UDP-Gal Golgi transport via CMP antiport | UDP-D-galactose(2-) [cytoplasm] + UMP(2-) [Golgi apparatus] ⇌ UDP-D-galactose(2-) [Golgi apparatus] + UMP(2-) [cytoplasm] | several | - | HGNC:11022 | -

Genes: HGNC:16872, HGNC:11022

Subsystem: Transport, Golgi Apparatus